One subsystem of genome-scale metabolic model for Pseudomonas aeruginosa PAO1 (medeirosfilho1/Integration-paeruginosa), a genome-scale metabolic model of Pseudomonas aeruginosa PAO1: 197 reactions and 230 genes (part 6 of 6).

197. Copper import via ABC system (periplasm to cytoplasm, irreversible)
   H2O [cytosol] + ATP [cytosol] + Cu2+ [periplasm] → ADP [cytosol] + Phosphate [cytosol] + Cu2+ [cytosol] + H+ [cytosol]
   Genes: (PA1549) or (PA3690) or (PA3920)
   Note: PROTEIN_ASSOCIATION: PA1549 or PA3690 or PA3920
PROTEIN_CLASS: 3.A.3.5|3.A.3.6
SOURCE: Opt208964
DGR: -6.82
DGR_ERROR: 0.72
KEGG: null
METACYC: null
BIGG: Cuabc
IMO1056: null
KEGG_PATHWAY: null
METACYC_PATHWAY: null
MODELSEED_PATHWAY: null
REFERENCES: null

Subsystem: ABC transporter